# Nucleotide metabolism - Sinorhizobium americanum
KEGG pathway same01232
Organism: Sinorhizobium americanum (Prokaryotes > Bacteria > Alphaproteobacteria > Sinorhizobium)
The steps and any description are KEGG's general ones. This genome's genes are matched to them by orthology.
Class: Pathway map

Guanine ribonucleotide biosynthesis, IMP => GDP,GTP (module M00050, complete in this genome)
(1) IMP => Xanthosine 5'-phosphate. IMP + NAD+ + H2O <=> Xanthosine 5'-phosphate + NADH + H+ (R01130, EC 1.1.1.205). Catalysed by IMP dehydrogenase: guaB (SAMCFNEI73_Ch0796).
(2) Xanthosine 5'-phosphate => GMP. ATP + Xanthosine 5'-phosphate + Ammonia <=> AMP + Diphosphate + GMP (R01230, EC 6.3.5.2). Catalysed by GMP synthase (glutamine-hydrolysing): guaA (SAMCFNEI73_Ch0307), SAMCFNEI73_Ch3519. Alternatively: ATP + Xanthosine 5'-phosphate + L-Glutamine + H2O <=> AMP + Diphosphate + GMP + L-Glutamate (R01231, EC 6.3.5.2). Catalysed by GMP synthase (glutamine-hydrolysing): guaA, SAMCFNEI73_Ch3519.
(3) GMP <=> GDP. ATP + GMP <=> ADP + GDP (R00332, EC 2.7.4.8). Catalysed by guanylate kinase: gmk (SAMCFNEI73_Ch1209).
(4) GDP <=> GTP. ATP + GDP <=> ADP + GTP (R00330, EC 2.7.4.6). Catalysed by nucleoside-diphosphate kinase: ndk (SAMCFNEI73_Ch1225).

Pyrimidine ribonucleotide biosynthesis, UMP => UDP/UTP,CDP/CTP (module M00052, complete in this genome)
(1) UMP <=> UDP. ATP + UMP <=> ADP + UDP (R00158, EC 2.7.4.22). Catalysed by uridylate kinase: pyrH (SAMCFNEI73_Ch1628).
(2) UDP <=> UTP. ATP + UDP <=> ADP + UTP (R00156, EC 2.7.4.6). Catalysed by nucleoside-diphosphate kinase: ndk.
(3) UTP => CTP. ATP + UTP + Ammonia <=> ADP + Orthophosphate + CTP (R00571, EC 6.3.4.2). Catalysed by CTP synthase: pyrG (SAMCFNEI73_Ch1569). Alternatively: ATP + UTP + L-Glutamine + H2O <=> ADP + Orthophosphate + CTP + L-Glutamate (R00573, EC 6.3.4.2). Catalysed by CTP synthase: pyrG.
(4) CTP <=> CDP. ATP + CDP <=> ADP + CTP (R00570, EC 2.7.4.6). Catalysed by nucleoside-diphosphate kinase: ndk.

Adenine ribonucleotide degradation, AMP => Urate (module M00958, complete in this genome)
(1) AMP => IMP. Reaction R00181. No gene is listed for this step.
(2) IMP => Inosine. IMP + H2O <=> Inosine + Orthophosphate (R01126, EC 3.1.3.5). Catalysed by 5'/3'-nucleotidase: surE (SAMCFNEI73_Ch1666); 5'-nucleotidase / UDP-sugar diphosphatase: SAMCFNEI73_Ch3225.
(3) From the substrate of step 1: AMP => Adenosine. AMP + H2O <=> Adenosine + Orthophosphate (R00183, EC 3.1.3.5). Catalysed by 5'/3'-nucleotidase: surE; 5'-nucleotidase / UDP-sugar diphosphatase: SAMCFNEI73_Ch3225.
(4) Adenosine => Inosine. Adenosine + H2O <=> Inosine + Ammonia (R01560, EC 3.5.4.4). Catalysed by adenosine deaminase: SAMCFNEI73_Ch0120; purine-nucleoside/S-methyl-5'-thioadenosine phosphorylase / adenosine deaminase: SAMCFNEI73_Ch2642.
(5) Inosine <=> Hypoxanthine. Inosine + Orthophosphate <=> Hypoxanthine + alpha-D-Ribose 1-phosphate (R01863, EC 2.4.2.1). Catalysed by purine-nucleoside phosphorylase: punA (SAMCFNEI73_Ch0116); purine-nucleoside/S-methyl-5'-thioadenosine phosphorylase / adenosine deaminase: SAMCFNEI73_Ch2642.
(6) Hypoxanthine => Xanthine. Hypoxanthine + NAD+ + H2O <=> Xanthine + NADH + H+ (R01768, EC 1.17.1.4). Catalysed by xanthine dehydrogenase YagR molybdenum-binding subunit: SAMCFNEI73_Ch1281; xanthine dehydrogenase YagS FAD-binding subunit: SAMCFNEI73_Ch1282; xanthine dehydrogenase small subunit: xdhA (SAMCFNEI73_Ch2722), xdhB (SAMCFNEI73_pC0878); xanthine dehydrogenase large subunit: xdhA (SAMCFNEI73_Ch2724), xdhB (SAMCFNEI73_pC0879); xanthine dehydrogenase YagT iron-sulfur-binding subunit: SAMCFNEI73_Ch1283.
(7) Xanthine => Urate. Xanthine + NAD+ + H2O <=> Urate + NADH + H+ (R02103, EC 1.17.1.4). Catalysed by xanthine dehydrogenase YagR molybdenum-binding subunit: SAMCFNEI73_Ch1281; xanthine dehydrogenase YagS FAD-binding subunit: SAMCFNEI73_Ch1282; xanthine dehydrogenase small subunit: xdhA, xdhB; xanthine dehydrogenase large subunit: xdhA, xdhB; xanthine dehydrogenase YagT iron-sulfur-binding subunit: SAMCFNEI73_Ch1283.

Adenine ribonucleotide biosynthesis, IMP => ADP,ATP (module M00049, complete in this genome)
(1) IMP => N6-(1,2-Dicarboxyethyl)-AMP. GTP + IMP + L-Aspartate <=> GDP + Orthophosphate + N6-(1,2-Dicarboxyethyl)-AMP (R01135, EC 6.3.4.4). Catalysed by adenylosuccinate synthase: purA (SAMCFNEI73_Ch3136).
(2) N6-(1,2-Dicarboxyethyl)-AMP => AMP. N6-(1,2-Dicarboxyethyl)-AMP <=> Fumarate + AMP (R01083, EC 4.3.2.2). Catalysed by adenylosuccinate lyase: purB (SAMCFNEI73_Ch1903).
(3) AMP <=> ADP. ATP + AMP <=> 2 ADP (R00127, EC 2.7.4.3). Catalysed by adenylate kinase: adk (SAMCFNEI73_Ch1499), SAMCFNEI73_pC1481.
(4) ADP <=> ATP. ATP + NDP <=> ADP + Nucleoside triphosphate (R00331, EC 2.7.4.6). Catalysed by nucleoside-diphosphate kinase: ndk.

Guanine ribonucleotide degradation, GMP => Urate (module M00959, complete in this genome)
(1) GMP => Guanosine. GMP + H2O <=> Guanosine + Orthophosphate (R01227, EC 3.1.3.5). Catalysed by 5'/3'-nucleotidase: surE; 5'-nucleotidase / UDP-sugar diphosphatase: SAMCFNEI73_Ch3225.
(2) Guanosine <=> Guanine. Guanosine + Orthophosphate <=> Guanine + alpha-D-Ribose 1-phosphate (R02147, EC 2.4.2.1). Catalysed by purine-nucleoside phosphorylase: punA; purine-nucleoside/S-methyl-5'-thioadenosine phosphorylase / adenosine deaminase: SAMCFNEI73_Ch2642.
(3) Guanine => Xanthine. Guanine + H2O <=> Xanthine + Ammonia (R01676, EC 3.5.4.3). Catalysed by guanine deaminase: guaD (SAMCFNEI73_Ch2728), guaD (SAMCFNEI73_pC0890).
(4) Xanthine => Urate. Reaction R02103 (SAMCFNEI73_Ch1281, SAMCFNEI73_Ch1282, xdhA, xdhB, SAMCFNEI73_Ch1283), as in step 7 of module M00958.

Deoxyribonucleotide biosynthesis, ADP/GDP/CDP/UDP => dATP/dGTP/dCTP/dUTP (module M00053, partly present)
(1) ADP => dADP. dADP + Thioredoxin disulfide + H2O <=> Thioredoxin + ADP (R02017, EC 1.17.4.1). Catalysed by ribonucleoside-diphosphate reductase alpha chain: nrdJ (SAMCFNEI73_Ch1944).
(2) dADP <=> dATP. ATP + dADP <=> ADP + dATP (R01137, EC 2.7.4.6). Catalysed by nucleoside-diphosphate kinase: ndk.
(3) New starting compound: GDP => dGDP. dGDP + Thioredoxin disulfide + H2O <=> GDP + Thioredoxin (R02019, EC 1.17.4.1). Catalysed by ribonucleoside-diphosphate reductase alpha chain: nrdJ.
(4) dGDP <=> dGTP. ATP + dGDP <=> ADP + dGTP (R01857, EC 2.7.4.6). Catalysed by nucleoside-diphosphate kinase: ndk.
(5) New starting compound: CDP => dCDP. dCDP + Thioredoxin disulfide + H2O <=> Thioredoxin + CDP (R02024, EC 1.17.4.1). Catalysed by ribonucleoside-diphosphate reductase alpha chain: nrdJ.
(6) dCDP <=> dCTP. ATP + dCDP <=> ADP + dCTP (R02326, EC 2.7.4.6). Catalysed by nucleoside-diphosphate kinase: ndk.
(7) New starting compound: UDP <=> dUDP. dUDP + Thioredoxin disulfide + H2O <=> Thioredoxin + UDP (R02018, EC 1.17.4.1). Catalysed by ribonucleoside-diphosphate reductase alpha chain: nrdJ.
(8) dUDP <=> dUTP. ATP + dUDP <=> ADP + dUTP (R02331, EC 2.7.4.6). Catalysed by nucleoside-diphosphate kinase: ndk.

Pyrimidine deoxyribonucleotide biosynthesis, UDP => dTTP (module M00938, partly present)
(1) UDP <=> dUDP. Reaction R02018 (nrdJ), as in step 7 of module M00053.
(2) dUDP <=> dUTP. Reaction R02331 (ndk), as in step 8 of module M00053.
(3) dUTP => dUMP. dUTP + H2O <=> dUMP + Diphosphate (R02100, EC 3.6.1.23). Catalysed by dUTP diphosphatase: dut (SAMCFNEI73_Ch0348).
(4) dUMP => dTMP. dUMP + 5,10-Methylenetetrahydrofolate <=> Dihydrofolate + dTMP (R02101, EC 2.1.1.45). Catalysed by thymidylate synthase: thyA (SAMCFNEI73_Ch2406).
(5) dTMP => dTDP. ATP + dTMP <=> ADP + dTDP (R02094, EC 2.7.4.9). Catalysed by dTMP kinase: tmk (SAMCFNEI73_Ch1994).
(6) dTDP <=> dTTP. ATP + dTDP <=> ADP + dTTP (R02093, EC 2.7.4.6). Catalysed by nucleoside-diphosphate kinase: ndk.

Further reactions
  AMP => Adenine. AMP + H2O <=> Adenine + D-Ribose 5-phosphate (R00182, EC 3.2.2.4). Catalysed by AMP nucleosidase: amn (SAMCFNEI73_Ch1115).
  Adenine <=> AMP. AMP + Diphosphate <=> Adenine + 5-Phospho-alpha-D-ribose 1-diphosphate (R00190, EC 2.4.2.7). Catalysed by adenine phosphoribosyltransferase: apt (SAMCFNEI73_Ch2661).
  Adenine => Hypoxanthine. Adenine + H2O <=> Hypoxanthine + Ammonia (R01244, EC 3.5.4.2). Catalysed by adenine deaminase: ade (SAMCFNEI73_Ch2704).
  Hypoxanthine => IMP. IMP + Diphosphate <=> Hypoxanthine + 5-Phospho-alpha-D-ribose 1-diphosphate (R01132, EC 2.4.2.8). Catalysed by hypoxanthine phosphoribosyltransferase: hpt (SAMCFNEI73_Ch3023).
  dGTP => Deoxyguanosine. dGTP + H2O <=> Deoxyguanosine + Triphosphate (R01856, EC 3.1.5.1). Catalysed by dGTPase: SAMCFNEI73_Ch1655.
  dGMP => Deoxyguanosine. dGMP + H2O <=> Deoxyguanosine + Orthophosphate (R01968, EC 3.1.3.5, 3.1.3.89). Catalysed by 5'/3'-nucleotidase: surE; 5'-nucleotidase: SAMCFNEI73_Ch1167; 5'-nucleotidase / UDP-sugar diphosphatase: SAMCFNEI73_Ch3225.
  Deoxyguanosine <=> Guanine. Deoxyguanosine + Orthophosphate <=> Guanine + 2-Deoxy-D-ribose 1-phosphate (R01969, EC 2.4.2.1). Catalysed by purine-nucleoside phosphorylase: punA.
  Guanine => GMP. GMP + Diphosphate <=> Guanine + 5-Phospho-alpha-D-ribose 1-diphosphate (R01229, EC 2.4.2.22, 2.4.2.8). Catalysed by hypoxanthine phosphoribosyltransferase: hpt; xanthine phosphoribosyltransferase: gpt (SAMCFNEI73_Ch1754).
  dGMP <=> dGDP. ATP + dGMP <=> ADP + dGDP (R02090, EC 2.7.4.8). Catalysed by guanylate kinase: gmk.
  Cytosine => Uracil. Cytosine + H2O <=> Uracil + Ammonia (R00974, EC 3.5.4.1). Catalysed by cytosine/creatinine deaminase: codA (SAMCFNEI73_pC1135).
  Uracil => UMP. UMP + Diphosphate <=> Uracil + 5-Phospho-alpha-D-ribose 1-diphosphate (R00966, EC 2.4.2.9). Catalysed by uracil phosphoribosyltransferase: upp (SAMCFNEI73_Ch0119).
  UMP => Uridine. UMP + H2O <=> Uridine + Orthophosphate (R00963, EC 3.1.3.5). Catalysed by 5'/3'-nucleotidase: surE; 5'-nucleotidase / UDP-sugar diphosphatase: SAMCFNEI73_Ch3225.
  CMP => Cytidine. CMP + H2O <=> Cytidine + Orthophosphate (R00511, EC 3.1.3.5). Catalysed by 5'/3'-nucleotidase: surE; 5'-nucleotidase / UDP-sugar diphosphatase: SAMCFNEI73_Ch3225.
  CMP <=> CDP. ATP + CMP <=> ADP + CDP (R00512, EC 2.7.4.25). Catalysed by CMP/dCMP kinase: cmk (SAMCFNEI73_Ch0260).
  Cytidine => Uridine. Cytidine + H2O <=> Uridine + Ammonia (R01878, EC 3.5.4.5). Catalysed by cytidine deaminase: cdd (SAMCFNEI73_Ch0115).
  dUMP => dUDP. ATP + dUMP <=> ADP + dUDP (R02098, EC 2.7.4.9). Catalysed by dTMP kinase: tmk.
  dUMP => Deoxyuridine. dUMP + H2O <=> Deoxyuridine + Orthophosphate (R02102, EC 3.1.3.5, 3.1.3.89). Catalysed by 5'/3'-nucleotidase: surE; 5'-nucleotidase: SAMCFNEI73_Ch1167; 5'-nucleotidase / UDP-sugar diphosphatase: SAMCFNEI73_Ch3225.
  Deoxyuridine => dUMP. ATP + Deoxyuridine <=> ADP + dUMP (R02099, EC 2.7.1.21). Catalysed by thymidine kinase: SAMCFNEI73_Ch2697.
  dCMP => Deoxycytidine. dCMP + H2O <=> Deoxycytidine + Orthophosphate (R01664, EC 3.1.3.5, 3.1.3.89). Catalysed by 5'/3'-nucleotidase: surE; 5'-nucleotidase: SAMCFNEI73_Ch1167; 5'-nucleotidase / UDP-sugar diphosphatase: SAMCFNEI73_Ch3225.
  dCMP <=> dCDP. ATP + dCMP <=> ADP + dCDP (R01665, EC 2.7.4.25). Catalysed by CMP/dCMP kinase: cmk.
  Deoxycytidine => Deoxyuridine. Deoxycytidine + H2O <=> Deoxyuridine + Ammonia (R02485, EC 3.5.4.5). Catalysed by cytidine deaminase: cdd.
  dCTP => dUTP. dCTP + H2O <=> dUTP + Ammonia (R02325, EC 3.5.4.13). Catalysed by dCTP deaminase: dcd (SAMCFNEI73_Ch0514).
  dTMP => Thymidine. dTMP + H2O <=> Thymidine + Orthophosphate (R01569, EC 3.1.3.5, 3.1.3.89). Catalysed by 5'/3'-nucleotidase: surE; 5'-nucleotidase: SAMCFNEI73_Ch1167; 5'-nucleotidase / UDP-sugar diphosphatase: SAMCFNEI73_Ch3225.
  Thymidine => dTMP. ATP + Thymidine <=> ADP + dTMP (R01567, EC 2.7.1.21). Catalysed by thymidine kinase: SAMCFNEI73_Ch2697.
  Thymidine <=> Thymine. Thymidine + Orthophosphate <=> Thymine + 2-Deoxy-D-ribose 1-phosphate (R01570, EC 2.4.2.4). Catalysed by thymidine phosphorylase: deoA (SAMCFNEI73_Ch0117).
  dTTP => dTMP. dTTP + H2O <=> dTMP + Diphosphate (R11323, EC 3.6.1.9, 3.6.1.-). Catalysed by nucleoside triphosphate diphosphatase: mazG (SAMCFNEI73_Ch1595); nucleoside triphosphate pyrophosphatase: SAMCFNEI73_Ch0002, maf (SAMCFNEI73_Ch0584).
  Adenosine <=> Adenine. Adenosine + Orthophosphate <=> Adenine + alpha-D-Ribose 1-phosphate (R01561, EC 2.4.2.1). Catalysed by purine-nucleoside phosphorylase: punA; purine-nucleoside/S-methyl-5'-thioadenosine phosphorylase / adenosine deaminase: SAMCFNEI73_Ch2642.
  Xanthine => Xanthosine 5'-phosphate. Xanthosine 5'-phosphate + Diphosphate <=> Xanthine + 5-Phospho-alpha-D-ribose 1-diphosphate (R02142, EC 2.4.2.22, 2.4.2.8). Catalysed by hypoxanthine phosphoribosyltransferase: hpt; xanthine phosphoribosyltransferase: gpt.
  Xanthosine 5'-phosphate => Xanthosine. Xanthosine 5'-phosphate + H2O <=> Xanthosine + Orthophosphate (R02719, EC 3.1.3.5). Catalysed by 5'/3'-nucleotidase: surE; 5'-nucleotidase / UDP-sugar diphosphatase: SAMCFNEI73_Ch3225.
  Xanthosine <=> Xanthine. Xanthosine + Orthophosphate <=> Xanthine + alpha-D-Ribose 1-phosphate (R02297, EC 2.4.2.1). Catalysed by purine-nucleoside phosphorylase: punA.
  ATP => AMP. ATP + H2O <=> AMP + Diphosphate (R00087, EC 3.6.1.9). Catalysed by nucleoside triphosphate diphosphatase: mazG.
  GTP => GMP. GTP + H2O <=> GMP + Diphosphate (R00426, EC 3.6.1.9). Catalysed by nucleoside triphosphate diphosphatase: mazG.
  UTP => UMP. UTP + H2O <=> UMP + Diphosphate (R00662, EC 3.6.1.9, 3.6.1.-). Catalysed by nucleoside triphosphate diphosphatase: mazG; nucleoside triphosphate pyrophosphatase: SAMCFNEI73_Ch0002, maf.
  CTP => CMP. CTP + H2O <=> CMP + Diphosphate (R00515, EC 3.6.1.9, 3.6.1.-). Catalysed by nucleoside triphosphate diphosphatase: mazG; nucleoside triphosphate pyrophosphatase: SAMCFNEI73_Ch0002, maf.
  XTP => Xanthosine 5'-phosphate. XTP + H2O <=> Xanthosine 5'-phosphate + Diphosphate (R02720, EC 3.6.1.66). Catalysed by XTP/dITP diphosphohydrolase: rdgB (SAMCFNEI73_Ch0381).
  dIDP <=> dITP. ATP + dIDP <=> ADP + dITP (R03530, EC 2.7.4.6). Catalysed by nucleoside-diphosphate kinase: ndk.
  dITP => 2'-Deoxyinosine 5'-phosphate. dITP + H2O <=> 2'-Deoxyinosine 5'-phosphate + Diphosphate (R03531, EC 3.6.1.66). Catalysed by XTP/dITP diphosphohydrolase: rdgB.
  2'-Deoxyinosine 5'-phosphate => Deoxyinosine. 2'-Deoxyinosine 5'-phosphate + H2O <=> Deoxyinosine + Orthophosphate (R12958, EC 3.1.3.5, 3.1.3.89). Catalysed by 5'/3'-nucleotidase: surE; 5'-nucleotidase: SAMCFNEI73_Ch1167; 5'-nucleotidase / UDP-sugar diphosphatase: SAMCFNEI73_Ch3225.
  Deoxyinosine <=> Hypoxanthine. Deoxyinosine + Orthophosphate <=> Hypoxanthine + 2-Deoxy-D-ribose 1-phosphate (R02748, EC 2.4.2.1). Catalysed by purine-nucleoside phosphorylase: punA.
  IDP <=> ITP. ATP + IDP <=> ADP + ITP (R00722, EC 2.7.4.6). Catalysed by nucleoside-diphosphate kinase: ndk.
  dAMP <=> dADP. ATP + dAMP <=> ADP + dADP (R01547, EC 2.7.4.3). Catalysed by adenylate kinase: adk, SAMCFNEI73_pC1481.
  dAMP => Deoxyadenosine. dAMP + H2O <=> Deoxyadenosine + Orthophosphate (R02088, EC 3.1.3.5, 3.1.3.89). Catalysed by 5'/3'-nucleotidase: surE; 5'-nucleotidase: SAMCFNEI73_Ch1167; 5'-nucleotidase / UDP-sugar diphosphatase: SAMCFNEI73_Ch3225.
  Deoxyadenosine => Deoxyinosine. Deoxyadenosine + H2O <=> Deoxyinosine + Ammonia (R02556, EC 3.5.4.4). Catalysed by adenosine deaminase: SAMCFNEI73_Ch0120.
  Deoxyadenosine <=> Adenine. Deoxyadenosine + Orthophosphate <=> Adenine + 2-Deoxy-D-ribose 1-phosphate (R02557, EC 2.4.2.1). Catalysed by purine-nucleoside phosphorylase: punA.

Modules complete in this genome
  Adenine ribonucleotide biosynthesis, IMP => ADP,ATP (M00049)
  Guanine ribonucleotide biosynthesis, IMP => GDP,GTP (M00050)
  Pyrimidine ribonucleotide biosynthesis, UMP => UDP/UTP,CDP/CTP (M00052)
  Guanine ribonucleotide degradation, GMP => Urate (M00959)
  Adenine ribonucleotide degradation, AMP => Urate (M00958)
